One subsystem of iTO977 (Fxe/biomodels), a genome-scale metabolic model of Saccharomyces cerevisiae S288C: 21 reactions and 19 genes.

reaction | equation | compartment | EC | gene rule | PMID
Aspartokinase | L-aspartate_C4H7NO4 + ATP_C10H16N5O13P3 => 4-phospho-L-aspartate_C4H8NO7P + ADP_C10H15N5O10P2 | cytoplasm | 2.7.2.4 | HOM3 | -
Aspartate-semialdehyde dehydrogenase | 4-phospho-L-aspartate_C4H8NO7P + NADPH_C21H30N7O17P3 => L-aspartate 4-semialdehyde_C4H7NO3 + NADP(+)_C21H28N7O17P3 + phosphate_H3O4P | cytoplasm | 1.2.1.11 | HOM2 | -
Homoserine dehydrogenase | NADH_C21H29N7O14P2 + L-aspartate 4-semialdehyde_C4H7NO3 => NAD(+)_C21H27N7O14P2 + L-homoserine_C4H9NO3 | cytoplasm | 1.1.1.3 | HOM6 | -
Homoserine kinase | L-homoserine_C4H9NO3 + ATP_C10H16N5O13P3 => O-phospho-L-homoserine_C4H10NO6P + ADP_C10H15N5O10P2 | cytoplasm | 2.7.1.39 | THR1 | -
Threonine synthase | O-phospho-L-homoserine_C4H10NO6P => L-threonine_C4H9NO3 + phosphate_H3O4P | cytoplasm | 4.2.3.1 | THR4 | -
Threonine dehydrogenase | L-threonine_C4H9NO3 + NAD(+)_C21H27N7O14P2 => NADH_C21H29N7O14P2 + glycine_C2H5NO2 + acetate_C2H4O2 | cytoplasm | 1.1.1.103 | - | -
Aminomethyltransferase, mitochondrial | NAD(+)_C21H27N7O14P2 + tetrahydrofolate_C19H23N7O6 + glycine_C2H5NO2 => NADH_C21H29N7O14P2 + CO2_CO2 + NH3_H3N + 5,10-methylenetetrahydrofolate_C20H23N7O6 | cytoplasm | 2.1.2.10 | GCV1 | -
Serine hydroxymethyltransferase, cytosolic | L-serine_C3H7NO3 + tetrahydrofolate_C19H23N7O6 <=> glycine_C2H5NO2 + 5,10-methylenetetrahydrofolate_C20H23N7O6 | cytoplasm | 2.1.2.1 | SHM2 | -
Alanine--glyoxylate aminotransferase 1 | glyoxylate_C2H2O3 + L-alanine_C3H7NO2 <=> pyruvate_C3H4O3 + glycine_C2H5NO2 | cytoplasm | 2.6.1.44 | AGX1 | -
Low specificity L-threonine aldolase | glycine_C2H5NO2 + acetaldehyde_C2H4O => L-threonine_C4H9NO3 | cytoplasm | 4.1.2.5 | GLY1 | -
L-threonine dehydratase | L-threonine_C4H9NO3 => 2-oxobutanoate_C4H6O3 + NH3_H3N | cytoplasm | 4.3.1.19 | CHA1 | -
D-3-phosphoglycerate dehydrogenase 1 | NAD(+)_C21H27N7O14P2 + 3-phospho-D-glycerate_C3H7O7P => 3-phosphonooxypyruvate_C3H5O7P + NADH_C21H29N7O14P2 | cytoplasm | 1.1.1.95 | SER3 or SER33 | -
Phosphoserine aminotransferase | 3-phosphonooxypyruvate_C3H5O7P + L-glutamate_C5H9NO4 => 2-oxoglutarate_C5H6O5 + O-phosphoserine_C3H8NO6P | cytoplasm | 2.6.1.52 | SER1 | -
Phosphoserine phosphatase | O-phosphoserine_C3H8NO6P => L-serine_C3H7NO3 + phosphate_H3O4P | cytoplasm | 3.1.3.3 | SER2 | -
Cystathionine beta-synthase | homocysteine_C4H9NO2S + L-serine_C3H7NO3 => L-cystathionine_C7H14N2O4S | cytoplasm | 4.2.1.22 | CYS4 | -
L-serine dehydratase | L-serine_C3H7NO3 => pyruvate_C3H4O3 + NH3_H3N | cytoplasm | 4.3.1.17 | (CHA1 or SDL1) or SDL1 | -
Homoserine dehydrogenase | L-aspartate 4-semialdehyde_C4H7NO3 + NADPH_C21H30N7O17P3 => NADP(+)_C21H28N7O17P3 + L-homoserine_C4H9NO3 | cytoplasm | 1.1.1.3 | HOM6 | -
Serine hydroxymethyltransferase, mitochondrial | L-serine_C3H7NO3 + tetrahydrofolate_C19H23N7O6 <=> 5,10-methylenetetrahydrofolate_C20H23N7O6 + glycine_C2H5NO2 | mitochondrion | 2.1.2.1 | SHM1 | -
Aminomethyltransferase, mitochondrial | NAD(+)_C21H27N7O14P2 [mitochondrion] + tetrahydrofolate_C19H23N7O6 [mitochondrion] + glycine_C2H5NO2 [mitochondrion] => 5,10-methylenetetrahydrofolate_C20H23N7O6 [mitochondrion] + CO2_CO2 [cytoplasm] + NADH_C21H29N7O14P2 [mitochondrion] + NH3_H3N [cytoplasm] | several | 2.1.2.10 | GCV1 | -
Glycine dehydrogenase [decarboxylating], mitochondrial | lipoamide_C8H15NOS2 + glycine_C2H5NO2 <=> CO2_CO2 + S-aminomethyldihydrolipoylprotein_C9H19N2OS2R | mitochondrion | 1.4.4.2 | GCV2 | -
Threonine dehydratase, mitochondrial | L-threonine_C4H9NO3 => 2-oxobutanoate_C4H6O3 + NH3_H3N | mitochondrion | 4.3.1.19 | ILV1 | -

Genes: HOM6, GCV1, HOM2, HOM3, GCV2, SER1, SHM1, SHM2, AGX1, THR1, CYS4, CHA1, SDL1, THR4, SER3, SER33, SER2, ILV1, GLY1

Subsystem: Glycine, serine, and threonine metabolism